Pathway: Citrate cycle (TCA cycle) - Thermoanaerobacter sp. RKWS2
KEGG pathway thez00020
Organism: Thermoanaerobacter sp. RKWS2 (Prokaryotes > Bacteria > Clostridia > Thermoanaerobacter)
Derived from the reference map by orthology, which does not show that the pathway is active here.
Only part of this genome's gene assignments is listed here.
Class: Metabolism > Carbohydrate metabolism

Reactions
- Enzyme N6-(dihydrolipoyl)lysine <=> Enzyme N6-(lipoyl)lysine. Enzyme N6-(dihydrolipoyl)lysine + NAD+ <=> Enzyme N6-(lipoyl)lysine + NADH + H+ (R07618, EC 1.8.1.4). Catalysed by dihydrolipoyl dehydrogenase: lpdA (OEI98_000105), lpdA (OEI98_001894).
- Fumarate <=> (S)-Malate. (S)-Malate <=> Fumarate + H2O (R01082, EC 4.2.1.2). Catalysed by fumarate hydratase subunit beta: OEI98_000093.
- Pyruvate <=> Acetyl-CoA. 2 Reduced ferredoxin + Acetyl-CoA + CO2 + 2 H+ <=> 2 Oxidized ferredoxin + Pyruvate + CoA (R01196, EC 1.2.7.1). Catalysed by pyruvate-ferredoxin/flavodoxin oxidoreductase: nifJ (OEI98_000490), nifJ (OEI98_002569).
- Oxaloacetate => Phosphoenolpyruvate. ATP + Oxaloacetate <=> ADP + Phosphoenolpyruvate + CO2 (R00341, EC 4.1.1.49). Catalysed by phosphoenolpyruvate carboxykinase (ATP): pckA (OEI98_002009).

Modules complete in this genome
- Gluconeogenesis, oxaloacetate => fructose-6P (M00003)
- Pyruvate oxidation, pyruvate => acetyl-CoA (M00307)
